Other glycan degradation - Streptomyces hygroscopicus subsp. jinggangensis 5008
KEGG pathway shy00511
Organism: Streptomyces hygroscopicus subsp. jinggangensis 5008 (Prokaryotes > Bacteria > Actinomycetota > Streptomyces)
Derived from the reference map by orthology, which does not show that the pathway is active here.
Class: Metabolism > Glycan biosynthesis and metabolism

Genes
SHJG_4013: neuramidase [K01186; EC 3.2.1.18]
SHJG_7509: neuraminidase [K01186; EC 3.2.1.18]
SHJG_3753: neuramidase [K01186; EC 3.2.1.18]
SHJG_7214: beta-galactosidase [K01190; EC 3.2.1.23]
SHJG_8448: beta-galactosidase [K01190; EC 3.2.1.23]
SHJG_1649: beta-galactosidase [K01190; EC 3.2.1.23]
SHJG_8098: beta-galactosidase precursor [K01190; EC 3.2.1.23]
SHJG_5983: secreted hydrolase [K12373; EC 3.2.1.52]
SHJG_4288: beta-N-acetylhexosaminidase [K12373; EC 3.2.1.52]
SHJG_4419: N-acetylglucosaminidase C [K12373; EC 3.2.1.52]
SHJG_0529: alpha-mannosidase [K01191; EC 3.2.1.24]
SHJG_1642: alpha-mannosidase [K01191; EC 3.2.1.24]
SHJG_1071: Alpha-L-fucosidase [K01206; EC 3.2.1.51]
SHJG_1641: glycosyl hydrolase [K01206; EC 3.2.1.51]
SHJG_2322: glycosyl hydrolase [K01206; EC 3.2.1.51]
SHJG_2133: hypothetical protein [K15923; EC 3.2.1.51]
SHJG_8386: hypothetical protein [K15923; EC 3.2.1.51]
SHJG_6637: glycosyl hydrolase [K01201; EC 3.2.1.45]
SHJG_0181: putative glycosyl hydrolase [K01201; EC 3.2.1.45]
SHJG_0686: glucosidase [K01201; EC 3.2.1.45]
